De Novo Triacylglycerol Biosynthesis TG(20:0/i-20:0/i-14:0) (SMP0160008)

Organism: Bos taurus
Category: Metabolite Pathway / Metabolic
Propagated by homology from SMP0034321

Description
A triglyceride (TG, triacylglycerol, TAG, or triacylglyceride) is an ester derived from glycerol and three fatty acids. Triglycerides are the main constituents of body fat in humans and other animals, as well as vegetable fat. They are also present in the blood to enable the bidirectional transference of adipose fat and blood glucose from the liver, and are a major component of human skin oils. (Wikipedia) De novo biosynthesis of triglycerides is also known as the phosphatidic acid pathway, and it is mainly associated with the liver and adipose tissue. All membrane-localized enzymes are coloured dark green in the image. First, dihydroxyacetone phosphate (or glycerone phosphate) from glycolysis is used by the cytosolic enzyme glycerol-3-phosphate dehydrogenase [NAD(+)] to synthesize sn-glycerol 3-phosphate. Second, the mitochondrial outer membrane enzyme glycerol-3-phosphate acyltransferase esterifies an acyl-group to the sn-1 position of sn-glycerol 3-phosphate to form 1-acyl-sn-glycerol 3-phosphate (lysophosphatidic acid or LPA). The next three steps are localized to the endoplasmic reticulum membrane. The enzyme 1-acyl-sn-glycerol-3-phosphate acyltransferase converts LPA into phosphatidic acid (1,2-diacyl-sn-glycerol 3-phosphate) by esterifying an acyl-group to the sn-2 position of the glycerol backbone. Next, magnesium-dependent phosphatidate phosphatase catalyzes the conversion of phosphatidic acid into diacylglycerol. Last, the enzyme diacylglycerol O-acyltransferase synthesizes triacylglycerol from diacylglycerol and a fatty acyl-CoA.

Reactions among these elements
1. Dihydroxyacetone phosphate + NADH => Glycerol 3-phosphate + NAD; catalyst: Glycerol-3-phosphate dehydrogenase [NAD(+)], cytoplasmic (GPD1)
2. Eicosanoyl-CoA + Glycerol 3-phosphate => Coenzyme A + LysoPA(20:0/0:0); catalyst: Glycerol-3-phosphate acyltransferase (GNPAT)
3. LysoPA(20:0/0:0) + Isoeicosanoyl-CoA => Coenzyme A + PA(20:0/i-20:0); catalyst: 1-Acyl-sn-glycerol-3-phosphate acyltransferase (AGPAT1)
4. PA(20:0/i-20:0) + Water => DG(20:0/i-20:0/0:0) + Phosphate; catalyst: Phosphatidate phosphatase
5. DG(20:0/i-20:0/0:0) + Isotetradecanoyl-CoA => TG(20:0/i-20:0/i-14:0) + Coenzyme A; catalyst: Diacylglycerol O-acyltransferase

Proteins
Glycerol-3-phosphate dehydrogenase [NAD(+)], cytoplasmic (GPD1, Q5EA88)

Metabolites
Coenzyme A; DG(20:0/i-20:0/0:0); Dihydroxyacetone phosphate; Eicosanoyl-CoA; Glycerol 3-phosphate; Hydrogen Ion; Isoeicosanoyl-CoA; Isotetradecanoyl-CoA; LysoPA(20:0/0:0); NAD; NADH; PA(20:0/i-20:0); Phosphate; TG(20:0/i-20:0/i-14:0); Water

References
PMID 16305752, PMID 16276094, PMID 11860120, PMID 19393038, PMID 11827942, PMID 12077321